One subsystem of filtered-Reactions.tbl (DriesClose/Validation-PaRMMoSaHN), a genome-scale metabolic model of an organism or community that the file does not name: 3 reactions and 1 gene.

1. L-Leucine:2-oxoglutarate aminotransferase, EC 2.6.1.42
   2-Oxoglutarate + L-Leucine <-> L-Glutamate + 4MOP  (cytosol)
   Genes: OCPOBL_25670

2. L-Valine:2-oxoglutarate aminotransferase, EC 2.6.1.42
   2-Oxoglutarate + L-Valine <-> L-Glutamate + 3-Methyl-2-oxobutanoate  (cytosol)
   Genes: OCPOBL_25670

3. L-Isoleucine:2-oxoglutarate aminotransferase, EC 2.6.1.42
   2-Oxoglutarate + L-Isoleucine <-> L-Glutamate + 3MOP  (cytosol)
   Genes: OCPOBL_25670

Subsystem: L-alanine biosynthesis I